Shewanella_frigidimarina_NCIMB_400_SEED_model (yw595/SEED): genome-scale metabolic model of Shewanella frigidimarina NCIMB 400
File Seed318167.10.xml in the GitHub repository yw595/SEED.

The model has 1285 reactions, 1179 metabolites and 822 genes. Metabolites by compartment: cytosol 1002, extracellular 177.

Subsystems (reactions, genes):
- Reactions with no subsystem: 635, 298
- Exchange and demand reactions: 89, 0
- Purine conversions: 30, 18
- pyrimidine conversions: 29, 16
- Fatty Acid Biosynthesis FASII: 27, 11
- Methionine Biosynthesis: 20, 17
- Folate Biosynthesis: 19, 15
- Branched-Chain Amino Acid Biosynthesis: 16, 13
- TCA Cycle: 15, 24
- KDO2-Lipid A biosynthesis: 14, 13
- De Novo Purine Biosynthesis: 12, 12
- Heme and Siroheme Biosynthesis: 12, 12
- Glutamine, Glutamate, Aspartate and Asparagine Biosynthesis: 10, 14
- Leucine Degradation and HMG-CoA Metabolism: 10, 12
- Mevalonate Branch of Isoprenoid Biosynthesis: 9, 7
- Histidine Biosynthesis: 9, 7
- Tryptophan synthesis: 9, 7
- Coenzyme A Biosynthesis: 9, 9
- Ubiquinone Biosynthesis: 8, 10
- Arginine Biosynthesis: 8, 8
- Isoleucine degradation: 8, 14
- Pterin biosynthesis: 8, 5
- Riboflavin, FMN and FAD metabolism: 8, 8
- Valine degradation: 8, 14
- n-Phenylalkanoic acid degradation: 8, 14
- Formaldehyde assimilation: Ribulose monophosphate pathway: 8, 7
- Common Pathway For Synthesis of Aromatic Compounds (DAHP synthase to chorismate): 7, 11
- NAD and NADP cofactor biosynthesis global: 7, 7
- Coenzyme B12 biosynthesis: 7, 6
- Pyridoxin (Vitamin B6) Biosynthesis: 7, 8
- Lysine Biosynthesis DAP Pathway: 7, 7
- Menaquinone and Phylloquinone Biosynthesis: 7, 7
- Arginine and Ornithine Degradation: 6, 6
- Glycolysis and Gluconeogenesis: 6, 7
- Methylcitrate cycle: 6, 6
- Inorganic Sulfur Assimilation: 6, 10
- Pyruvate metabolism I: anaplerotic reactions, PEP: 6, 8
- Glycerol and Glycerol-3-phosphate Uptake and Utilization: 6, 5
- Polyamine Metabolism: 6, 6
- Cobalamin synthesis: 6, 6
- Deoxyribose and Deoxynucleoside Catabolism: 6, 4
- Pentose phosphate pathway: 5, 4
- LOS core oligosaccharide biosynthesis: 5, 4
- Pyruvate Alanine Serine Interconversions: 5, 4
- Thiamin biosynthesis: 5, 3
- Fermentations: Mixed acid: 4, 5
- Sialic Acid Metabolism: 4, 4
- dTDP-rhamnose synthesis: 4, 9
- Proline Synthesis: 4, 6
- Biotin biosynthesis: 4, 4
- Histidine Degradation: 4, 4
- Threonine and Homoserine Biosynthesis: 4, 5
- MLST: 4, 3
- Acetyl-CoA fermentation to Butyrate: 3, 4
- Pyruvate metabolism II: acetyl-CoA, acetogenesis from pyruvate: 3, 6
- Inositol catabolism: 3, 3
- Butanol Biosynthesis: 3, 6
- Isoprenoid Biosynthesis: 3, 2
- Serine Biosynthesis: 3, 6
- Glycine cleavage system: 3, 5
- Fermentations: Lactate: 3, 2
- Proline, 4-hydroxyproline uptake and utilization: 3, 1
- Glycerolipid and Glycerophospholipid Metabolism in Bacteria: 3, 6
- Macromolecule biosynthesis: 3, 102
- Threonine degradation: 2, 2
- Sucrose utilization: 2, 2
- Siderophore enterobactin biosynthesis and ferric enterbactin transport: 2, 2
- Aromatic amino acid degradation: 2, 2
- Teichoic and lipoteichoic acids biosynthesis: 2, 2
- Methylglyoxal Metabolism: 2, 3
- Protection from Reactive Oxygen Species: 2, 4
- Phenylalanine and Tyrosine Branches from Chorismate: 2, 1
- Threonine anaerobic catabolism gene cluster: 2, 2
- Glyoxylate bypass: 2, 3
- Choline and Betaine Uptake and Betaine Biosynthesis: 2, 1
- Alanine biosynthesis: 2, 2
- Sucrose Metabolism: 2, 3
- D-ribose utilization: 2, 2
- Carotenoids: 2, 2
- Lactose and Galactose Uptake and Utilization: 2, 2
- One-carbon metabolism by tetrahydropterines: 2, 2
- Mannose Metabolism: 2, 2
- Glutathione synthesis: 2, 4
- Serine-glyoxylate cycle: 2, 2
- Protocatechuate branch of beta-ketoadipate pathway: 1, 2
- Methicillin resistance in Staphylococci: 1, 1
- Protein Acetylation and Deacetylation in Bacteria: 1, 1
- Biphenyl Degradation: 1, 2
- Di-Inositol-Phosphate biosynthesis: 1, 1
- Calvin-Benson cycle: 1, 1
- Lipid A-Ara4N pathway ( Polymyxin resistance ): 1, 1
- Glu-tRNA(Gln) transamidation: 1, 1
- Glycolate, glyoxylate interconversions: 1, 1
- Chorismate Synthesis: 1, 2
- tRNA modification Archaea Henri: 1, 2
- Methionine Salvage: 1, 2
- Beta-Glucoside Metabolism: 1, 1
- N-linked Glycosylation in Bacteria: 1, 1
- Maltose and Maltodextrin Utilization: 1, 3
- Phenylalanine synthesis: 1, 1
- Trehalose Uptake and Utilization: 1, 1
- Propanediol utilization: 1, 1
- tRNA processing: 1, 13
- Ribitol, Xylitol, Arabitol, Mannitol and Sorbitol utilization: 1, 1
- Acetoin, butanediol metabolism: 1, 1
- D-galactarate, D-glucarate and D-glycerate catabolism: 1, 1
- Entner-Doudoroff Pathway: 1, 1
- Terminal cytochrome C oxidases: 1, 7
- D-Galacturonate Utilization: 1, 1
- Glyoxylate Synthesis: 1, 2

Biomass reaction Biomass: 34.7965 H2O + 40.1701 ATP + 0.00556904 NAD + 0.00556904 NADP + 0.00556904 CoA + 0.00556904 FAD + 0.00556904 Pyridoxal phosphate + 0.00556904 S-Adenosyl-L-methionine + 0.256013 L-Glutamate + 0.00556904 Mn2+ + 0.595803 Glycine + 0.00556904 Zn2+ + 0.500058 L-Alanine + 0.209101 GTP + 0.333546 L-Lysine + 0.234679 L-Aspartate + 0.00556904 Sulfate + 0.288275 L-Arginine + 0.129877 CTP + 0.256013 L-Glutamine + 0.209702 L-Serine + 0.00556904 Cu2+ + 0.149341 L-Methionine + 0.140267 UTP + 0.00556904 Ca2+ + 0.0551573 L-Tryptophan + 0.180562 L-Phenylalanine + 0.134251 L-Tyrosine + 0.0889802 L-Cysteine + 0.00556904 Cl- + 0.438657 L-Leucine + 0.013725 dATP + 0.0926226 L-Histidine + 0.215426 L-Proline + 0.234679 L-Asparagine + 0.00556904 Co2+ + 0.411598 L-Valine + 0.246647 L-Threonine + 0.00556904 Calomide + 0.00556904 K+ + 0.00556904 Riboflavin + 0.00977028 dGTP + 0.00556904 Mg_Mg + 0.00556904 Spermidine + 0.282551 L-Isoleucine + 0.00977028 dCTP + 0.013725 TTP + 0.0290879 Bactoprenyl diphosphate + 0.00556904 Fe2+ + 0.00556904 fe3 + 0.00556904 ACP + 0.00556904 2-Demethylmenaquinone 8 + 0.0290879 core oligosaccharide lipid A + 0.00556904 Menaquinone 8 + 0.010648 phosphatidylethanolamine dioctadecanoyl + 0.010648 Phosphatidylglycerol dioctadecanoyl + 0.0290879 Peptidoglycan polymer (n subunits) + 0.010648 Diisoheptadecanoylphosphatidylethanolamine + 0.010648 Dianteisoheptadecanoylphosphatidylethanolamine + 0.010648 Diisoheptadecanoylphosphatidylglycerol + 0.010648 Dianteisoheptadecanoylphosphatidylglycerol + 0.010648 Stearoylcardiolipin (B. subtilis) + 0.010648 Isoheptadecanoylcardiolipin (B. subtilis) + 0.010648 Anteisoheptadecanoylcardiolipin (B. subtilis) + Protein biosynthesis + DNA replication + RNA transcription => 40 ADP + 39.9944 Phosphate + 0.602392 PPi + 40 H+ + 0.00556904 Dimethylbenzimidazole + 0.00556904 Cobinamide + Biomass + 0.00556904 apo-ACP + 0.0290879 Peptidoglycan polymer (n-1 subunits)